One subsystem of AGORA2 Cutibacterium acnes HL037PA1, a genome-scale metabolic model of Cutibacterium acnes HL037PA1, version 2.01: 18 reactions and 5 genes.

1. Hydrolysis of L-alanyl-L-aspartate, EC 3.4.11.23
   L-alanyl-L-aspartate + Water ⇌ L-alanine + L-aspartate  (cytosol)
   Genes: (HMPREF9620_RS03515 or HMPREF9620_RS10850) or HMPREF9620_RS03360 or (HMPREF9620_RS05710 or HMPREF9620_RS05715) or (HMPREF9620_RS05715 or HMPREF9620_RS05710)

2. Hydrolysis of L-alanyl-L-glutamine, EC 3.4.11.23
   L-alanyl-L-glutamine + Water ⇌ L-alanine + L-glutamine  (cytosol)
   Genes: (HMPREF9620_RS10850 or HMPREF9620_RS03515) or HMPREF9620_RS03360 or (HMPREF9620_RS05715 or HMPREF9620_RS05710) or (HMPREF9620_RS05710 or HMPREF9620_RS05715)

3. Hydrolysis of L-alanyl-L-glutamate, EC 3.4.11.23
   L-alanyl-L-glutamate + Water ⇌ L-alanine + L-glutamate  (cytosol)
   Genes: (HMPREF9620_RS03515 or HMPREF9620_RS10850) or HMPREF9620_RS03360 or (HMPREF9620_RS05710 or HMPREF9620_RS05715) or (HMPREF9620_RS05710 or HMPREF9620_RS05715)

4. Hydrolysis of L-alanylglycine, EC 3.4.11.23
   L-alanylglycine + Water ⇌ L-alanine + Glycine  (cytosol)
   Genes: (HMPREF9620_RS10850 or HMPREF9620_RS03515) or HMPREF9620_RS03360 or (HMPREF9620_RS05710 or HMPREF9620_RS05715) or (HMPREF9620_RS05715 or HMPREF9620_RS05710)

5. Hydrolysis of L-alanyl-L-histidine, EC 3.4.11.23
   L-alanyl-L-histidine + Water ⇌ L-alanine + L-histidine  (cytosol)
   Genes: (HMPREF9620_RS10850 or HMPREF9620_RS03515) or HMPREF9620_RS03360 or (HMPREF9620_RS05715 or HMPREF9620_RS05710) or (HMPREF9620_RS05715 or HMPREF9620_RS05710)

6. Hydrolysis of L-alanyl-L-leucine, EC 3.4.11.23
   L-alanyl-L-leucine + Water ⇌ L-alanine + L-leucine  (cytosol)
   Genes: (HMPREF9620_RS03515 or HMPREF9620_RS10850) or HMPREF9620_RS03360 or (HMPREF9620_RS05715 or HMPREF9620_RS05710) or (HMPREF9620_RS05710 or HMPREF9620_RS05715)

7. Hydrolysis of L-alanyl-L-threonine, EC 3.4.11.23
   L-alanyl-L-threonine + Water ⇌ L-alanine + L-threonine  (cytosol)
   Genes: (HMPREF9620_RS03515 or HMPREF9620_RS10850) or HMPREF9620_RS03360 or (HMPREF9620_RS05710 or HMPREF9620_RS05715) or (HMPREF9620_RS05710 or HMPREF9620_RS05715)

8. Hydrolysis of L-methionyl-L-alanine, EC 3.4.11.23
   Water + L-methionyl-L-alanine ⇌ L-alanine + L-methionine  (cytosol)
   Genes: (HMPREF9620_RS10850 or HMPREF9620_RS03515) or HMPREF9620_RS03360 or (HMPREF9620_RS05710 or HMPREF9620_RS05715) or (HMPREF9620_RS05715 or HMPREF9620_RS05710)

9. Hydrolysis of Glycyl-L-methionine, EC 3.4.11.23
   Glycyl-L-methionine + Water ⇌ Glycine + L-methionine  (cytosol)
   Genes: (HMPREF9620_RS03515 or HMPREF9620_RS10850) or HMPREF9620_RS03360 or (HMPREF9620_RS05715 or HMPREF9620_RS05710) or (HMPREF9620_RS05710 or HMPREF9620_RS05715)

10. Hydrolysis of Glycyl-L-asparagine, EC 3.4.11.23
   Glycyl-L-asparagine + Water ⇌ L-asparagine + Glycine  (cytosol)
   Genes: (HMPREF9620_RS03515 or HMPREF9620_RS10850) or HMPREF9620_RS03360 or (HMPREF9620_RS05715 or HMPREF9620_RS05710) or (HMPREF9620_RS05715 or HMPREF9620_RS05710)

11. Hydrolysis of Glycyl-L-aspartate, EC 3.4.11.23
   Glycyl-L-aspartate + Water ⇌ L-aspartate + Glycine  (cytosol)
   Genes: (HMPREF9620_RS10850 or HMPREF9620_RS03515) or HMPREF9620_RS03360 or (HMPREF9620_RS05710 or HMPREF9620_RS05715) or (HMPREF9620_RS05710 or HMPREF9620_RS05715)

12. Hydrolysis of Glycyl-L-glutamine, EC 3.4.11.23
   Glycyl-L-glutamine + Water ⇌ L-glutamine + Glycine  (cytosol)
   Genes: (HMPREF9620_RS10850 or HMPREF9620_RS03515) or HMPREF9620_RS03360 or (HMPREF9620_RS05710 or HMPREF9620_RS05715) or (HMPREF9620_RS05710 or HMPREF9620_RS05715)

13. Hydrolysis of Glycyl-L-glutamate, EC 3.4.11.23
   Glycyl-L-glutamate + Water ⇌ L-glutamate + Glycine  (cytosol)
   Genes: (HMPREF9620_RS03515 or HMPREF9620_RS10850) or HMPREF9620_RS03360 or (HMPREF9620_RS05715 or HMPREF9620_RS05710) or (HMPREF9620_RS05715 or HMPREF9620_RS05710)

14. Hydrolysis of Glycylleucine, EC 3.4.11.2
   Glycylleucine + Water ⇌ Glycine + L-leucine  (cytosol)
   Genes: (HMPREF9620_RS03515 or HMPREF9620_RS10850) or HMPREF9620_RS03360 or (HMPREF9620_RS05715 or HMPREF9620_RS05710) or (HMPREF9620_RS05710 or HMPREF9620_RS05715)

15. Hydrolysis of Glycylphenylalanine, EC 3.4.11.2
   Glycylphenylalanine + Water ⇌ Glycine + L-phenylalanine  (cytosol)
   Genes: (HMPREF9620_RS03515 or HMPREF9620_RS10850) or HMPREF9620_RS03360 or (HMPREF9620_RS05710 or HMPREF9620_RS05715) or (HMPREF9620_RS05715 or HMPREF9620_RS05710)

16. Hydrolysis of Prolylglycine, EC 3.4.13.18
   Glycylproline + Water ⇌ Glycine + L-proline  (cytosol)
   Genes: (HMPREF9620_RS03515 or HMPREF9620_RS10850) or HMPREF9620_RS03360 or (HMPREF9620_RS05715 or HMPREF9620_RS05710) or (HMPREF9620_RS05715 or HMPREF9620_RS05710)

17. Hydrolysis of Glycyl-L-tyrosine, EC 3.4.11.23
   Glycyl-L-tyrosine + Water ⇌ Glycine + L-tyrosine  (cytosol)
   Genes: (HMPREF9620_RS10850 or HMPREF9620_RS03515) or HMPREF9620_RS03360 or (HMPREF9620_RS05715 or HMPREF9620_RS05710) or (HMPREF9620_RS05710 or HMPREF9620_RS05715)

18. Gly-Cys aminopeptidase
   Gly-Cys + Water → L-cysteine + Glycine  (cytosol)
   Genes: (HMPREF9620_RS10850 or HMPREF9620_RS03515) or HMPREF9620_RS03360 or (HMPREF9620_RS05715 or HMPREF9620_RS05710) or (HMPREF9620_RS05715 or HMPREF9620_RS05710)

Genes: HMPREF9620_RS03515, HMPREF9620_RS10850, HMPREF9620_RS03360, HMPREF9620_RS05710, HMPREF9620_RS05715

Subsystem: Peptide metabolism